Fatty acid activation in an organism or community that the file does not name
Subsystem of SRR9222373.asm1 (Gibbons-Lab/2021_microbiome_course_data), a genome-scale metabolic model of an organism or community that the file does not name. It holds 7 reactions and 2 genes.
The model file names no subsystems; reactions are grouped by the subsystem or pathway that their identifiers have in BiGG, VMH, KEGG or MetaCyc, so a group may be only a fragment of its pathway.

1. Fatty acid  CoA ligase  hexadecanoate, EC 6.2.1.3
   ATP + CoA + Hexadecanoate (n-C16:0) => AMP + Palmitoyl-CoA (n-C16:0CoA) + Diphosphate  (cytosol)
   Genes: k141_23_102 or k141_27_215

2. Fatty acid  CoA ligase  hexadecenoate
   ATP + CoA + Hexadecenoate (n-C16:1) => AMP + Hexadecenoyl-CoA (n-C16:1CoA) + Diphosphate  (cytosol)
   Genes: k141_23_102 or k141_27_215

3. Fatty acid  CoA ligase  octadecanoate, EC 6.2.1.3
   ATP + CoA + Octadecanoate (n-C18:0) => AMP + Diphosphate + Stearoyl-CoA (n-C18:0CoA)  (cytosol)
   Genes: k141_23_102 or k141_27_215

4. Fatty acid  CoA ligase  octadecenoate
   ATP + CoA + Octadecenoate (n-C18:1) => AMP + Octadecenoyl-CoA (n-C18:1CoA) + Diphosphate  (cytosol)
   Genes: k141_23_102 or k141_27_215

5. Fatty-acid--CoA ligase
   ATP + CoA + Vaccenic acid => AMP + Diphosphate + Vaccenyl coenzyme A  (cytosol)
   Genes: k141_27_215

6. Linoleic acid:CoA ligase (AMP-forming), EC 6.2.1.3
   ATP + CoA + Linoleic acid (all cis C18:2) n-6 => AMP + Linoleic coenzyme A + Diphosphate  (cytosol)
   Genes: k141_23_102 or k141_27_215

7. Fatty-acid--CoA ligase (octanoate), EC 6.2.1.3
   ATP + CoA + Octanoate (n-C8:0) => AMP + Octanoyl-CoA (n-C8:0CoA) + Diphosphate  (cytosol)
   Genes: k141_23_102 or k141_27_215